# De Novo Triacylglycerol Biosynthesis TG(15:0/18:3(6Z,9Z,12Z)/18:1(11Z)) (SMP0017336, PW018211)

Organism: Homo sapiens
Category: Metabolite Pathway / Metabolic

## Summary
A triglyceride (TG, triacylglycerol, TAG, or triacylglyceride) is an ester derived from glycerol and three fatty acids. Triglycerides are the main constituents of body fat in humans and other animals, as well as vegetable fat. They are also present in the blood to enable the bidirectional transference of adipose fat and blood glucose from the liver, and are a major component of human skin oils. (Wikipedia) De novo biosynthesis of triglycerides is also known as the phosphatidic acid pathway, and it is mainly associated with the liver and adipose tissue. All membrane-localized enzymes are coloured dark green in the image. First, dihydroxyacetone phosphate (or glycerone phosphate) from glycolysis is used by the cytosolic enzyme glycerol-3-phosphate dehydrogenase [NAD(+)] to synthesize sn-glycerol 3-phosphate. Second, the mitochondrial outer membrane enzyme glycerol-3-phosphate acyltransferase esterifies an acyl-group to the sn-1 position of sn-glycerol 3-phosphate to form 1-acyl-sn-glycerol 3-phosphate (lysophosphatidic acid or LPA). The next three steps are localized to the endoplasmic reticulum membrane. The enzyme 1-acyl-sn-glycerol-3-phosphate acyltransferase converts LPA into phosphatidic acid (1,2-diacyl-sn-glycerol 3-phosphate) by esterifying an acyl-group to the sn-2 position of the glycerol backbone. Next, magnesium-dependent phosphatidate phosphatase catalyzes the conversion of phosphatidic acid into diacylglycerol. Last, the enzyme diacylglycerol O-acyltransferase synthesizes triacylglycerol from diacylglycerol and a fatty acyl-CoA.

## Steps
1. NADH + Dihydroxyacetone phosphate + Hydrogen Ion => NAD + Glycerol 3-phosphate; catalyst: Glycerol-3-phosphate dehydrogenase [NAD(+)], cytoplasmic (GPD1)
2. Pentadecanoyl-CoA + Glycerol 3-phosphate => Coenzyme A + LPA(15:0/0:0); catalyst: Glycerol-3-phosphate acyltransferase 1, mitochondrial (GPAM)
3. LPA(15:0/0:0) + gamma-Linolenoyl-CoA => Coenzyme A + PA(15:0/18:3(6Z,9Z,12Z)); catalyst: 1-acyl-sn-glycerol-3-phosphate acyltransferase alpha (AGPAT1)
4. PA(15:0/18:3(6Z,9Z,12Z)) + Water => DG(15:0/18:3(6Z,9Z,12Z)/0:0) + Phosphate; catalyst: Phosphatidate phosphatase LPIN1 (LPIN1)
5. DG(15:0/18:3(6Z,9Z,12Z)/0:0) + cis-Vaccenoyl-CoA => Coenzyme A + TG(15:0/18:3(6Z,9Z,12Z)/18:1(11Z)); catalyst: Diacylglycerol O-acyltransferase 1 (DGAT1)

## Linked pathways
Glycolysis via Dihydroxyacetone phosphate

## Proteins
Glycerol-3-phosphate acyltransferase 1, mitochondrial (GPAM, Q9HCL2); Glycerol-3-phosphate dehydrogenase [NAD(+)], cytoplasmic (GPD1, P21695); 1-acyl-sn-glycerol-3-phosphate acyltransferase alpha (AGPAT1, Q99943); Diacylglycerol O-acyltransferase 1 (DGAT1, O75907); Phosphatidate phosphatase LPIN1 (LPIN1, Q14693)

## Metabolites
Coenzyme A; DG(15:0/18:3(6Z,9Z,12Z)/0:0); Dihydroxyacetone phosphate; Glycerol 3-phosphate; Hydrogen Ion; LPA(15:0/0:0); NAD; NADH; PA(15:0/18:3(6Z,9Z,12Z)); Pentadecanoyl-CoA; Phosphate; TG(15:0/18:3(6Z,9Z,12Z)/18:1(11Z)); Water; cis-Vaccenoyl-CoA; gamma-Linolenoyl-CoA

## References
PMID 18238778, PMID 21873652, PMID 16214399, PMID 8944226, PMID 24549054, PMID 7772607, PMID 14702039, PMID 17974005